One subsystem of Path2Models BMID000000142792, a genome-scale metabolic model of Chlamydia trachomatis L1/224: 15 reactions and 22 genes.
The model assigns no subsystems; reactions are grouped by the KEGG pathway of their KEGG reaction, so a group may be only a fragment of its pathway. Arrows are two-way because the pipeline did not curate directions.

1. Succinate:CoA ligase (ADP-forming), EC 6.2.1.4, 6.2.1.5
   ADP + phosphate + succinyl-CoA(5-) <=> CoA + succinate(2-) + ATP  (intracellular)
   Genes: L1224_00875 or L1224_00876

2. Succinate:(acceptor) oxidoreductase, EC 1.3.5.1, 1.3.99.1
   H(+) + succinate(2-) + FAD <=> H(+) + FADH2 + fumarate(2-)  (intracellular)
   Genes: L1224_00619 or L1224_00620 or L1224_00621

3. (S)-malate hydro-lyase (fumarate-forming), EC 4.2.1.2
   H2O + fumarate(2-) <=> (S)-malate  (intracellular)
   Genes: L1224_00913

4. (S)-malate:NAD+ oxidoreductase, EC 1.1.1.299, 1.1.1.37, 1.1.1.38
   H(+) + NADH(2-) + oxaloacetate <=> NAD(+) + (S)-malate  (intracellular)
   Genes: L1224_00390

5. succinyl-CoA:malate CoA-transferase, EC 2.8.3.-
   succinyl-CoA(5-) + (S)-malate <=> (S)-malyl-CoA + succinate(2-)  (intracellular)
   Genes: L1224_00875 or L1224_00876

6. 5-methyltetrahydrofolate:NAD+ oxidoreductase, EC 1.5.1.20
   H(+) + NADH(2-) + (6R)-5,10-methylenetetrahydrofolate <=> 5-methyltetrahydrofolate(2-) + NAD(+)  (intracellular)

7. Acetyl-CoA:carbon-dioxide ligase (ADP-forming), EC 6.4.1.2
   H(+) + malonyl-CoA(5-) + ADP + phosphate <=> acetyl-CoA(4-) + ATP + bicarbonate  (intracellular)
   Genes: L1224_00125 or L1224_00126 or L1224_00270 or L1224_00298

8. pyruvate:ferredoxin 2-oxidoreductase (CoA-acetylating), EC 1.2.7.-, 1.2.7.1
   H(+) + CO(2) + reduced ferredoxin + acetyl-CoA(4-) <=> CoA + oxidized ferredoxin + pyruvate  (intracellular)
   Genes: L1224_00250 or L1224_00251 or L1224_00252 or L1224_00585

9. 2-oxoglutarate:ferredoxin oxidoreductase (decarboxylating), EC 1.2.7.3
   2 H(+) + CO(2) + 2 reduced ferredoxin + succinyl-CoA(5-) <=> CoA + 2 oxidized ferredoxin + 2-oxoglutarate  (intracellular)
   Genes: L1224_00056 or L1224_00057 or L1224_00415 or L1224_00585

10. ATP:pyruvate,water phosphotransferase, EC 2.7.9.2
   H2O + pyruvate + ATP <=> 2 H(+) + AMP + phosphoenolpyruvate + phosphate  (intracellular)
   Genes: L1224_00343

11. phosphate:oxaloacetate carboxy-lyase (adding phosphate;phosphoenolpyruvate-forming), EC 4.1.1.31
   H(+) + oxaloacetate + phosphate <=> CO(2) + H2O + phosphoenolpyruvate  (intracellular)
   Genes: L1224_00751

12. 5,10-methylenetetrahydrofolate:NADP+ oxidoreductase, EC 1.5.1.5
   (6R)-5,10-methylenetetrahydrofolate + NADP(+) <=> (6R)-5,10-methenyltetrahydrofolate + NADPH  (intracellular)
   Genes: L1224_00081 or MetaCyc_GJU4_82_MONOMER

13. 5,10-Methenyltetrahydrofolate 5-hydrolase (decyclizing), EC 3.5.4.9, 6.3.4.3
   H2O + (6R)-5,10-methenyltetrahydrofolate <=> H(+) + 10-formyltetrahydrofolate(2-)  (intracellular)
   Genes: L1224_00081 or MetaCyc_GJU4_82_MONOMER

14. Formate:tetrahydrofolate ligase (ADP-forming), EC 3.5.4.9, 6.3.4.3
   ATP + formate + (6S)-5,6,7,8-tetrahydrofolate <=> 10-formyltetrahydrofolate(2-) + ADP + phosphate  (intracellular)

15. citrate hydro-lyase (cis-aconitate-forming), EC 4.2.1.3, 4.2.1.4
   H2O + cis-aconitate(3-) <=> citrate  (intracellular)

Genes: L1224_00875, L1224_00876, L1224_00913, L1224_00390, L1224_00125, L1224_00126, L1224_00270, L1224_00298, L1224_00619, L1224_00620, L1224_00621, L1224_00081, MetaCyc_GJU4_82_MONOMER, L1224_00250, L1224_00251, L1224_00252, L1224_00585, L1224_00751, L1224_00343, L1224_00056, L1224_00057, L1224_00415

Subsystem: Carbon fixation pathways in prokaryotes